Blautia hydrogenotrophica DSM 10507 (MGXlab/DNNGIOR): Vitamin B6 metabolism
Organism: Blautia hydrogenotrophica DSM 10507
7 reactions and 6 genes.

1. O-Phospho-4-hydroxy-L-threonine:2-oxoglutarate aminotransferase (OHPBAT), EC 2.6.1.52
   L-glutamate(1-) + 2-Oxo-3-hydroxy-4-phosphobutanoate <-> 2-Oxoglutarate + O-Phospho-4-hydroxy-L-threonine  (cytoplasm)
   Genes: 476272.5.peg.496

2. 4-Hydroxy-L-threonine synthase (4HTHRS), EC 4.2.3, 4.2.3.1
   H2O + O-Phospho-4-hydroxy-L-threonine -> 4-Hydroxy-L-threonine + phosphate  (cytoplasm)
   Genes: 476272.5.peg.1634

3. NAD-dependent threonine 4-phosphate dehydrogenase (PHTHRDH)
   NAD+ + O-Phospho-4-hydroxy-L-threonine <-> 2-Amino-3-oxo-4-phosphonooxybutyrate + H+ + NADH  (cytoplasm)
   Genes: 476272.5.peg.18 or 476272.5.peg.1957 or 476272.5.peg.3035

4. 4-hydroxythreonine-4-phosphate dehydrogenase (AMOPBHL)
   2-Amino-3-oxo-4-phosphonooxybutyrate + H+ -> 3-Amino-2-oxopropyl phosphate + CO2  (cytoplasm)

5. Pyridoxamine Kinase (PYDAMK), EC 2.7.1.35
   ATP + Pyridoxamine -> ADP + H+ + Pyridoxamine 5-phosphate  (cytoplasm)
   Genes: 476272.5.peg.2486

6. Pyridoxal Kinase (PYDXK), EC 2.7.1.35
   ATP + Pyridoxal -> ADP + H+ + Pyridoxal 5-phosphate  (cytoplasm)
   Genes: 476272.5.peg.2486

7. Pyridoxine Kinase (PYDXNK), EC 2.7.1.35
   ATP + Pyridoxine -> ADP + H+ + Pyridoxine 5-phosphate  (cytoplasm)
   Genes: 476272.5.peg.2486